unknown_taxon_SEED_model (freiburgermsu/CommScores): Pyrimidine metabolism
Organism: an organism or community that the file does not name
46 reactions and 77 genes.
The model file names no subsystems; reactions are grouped by the subsystem or pathway that their identifiers have in BiGG, VMH, KEGG or MetaCyc, so a group may be only a fragment of its pathway.

1. ATP:CMP phosphotransferase (rxn00364_c0), EC 2.7.4.14, 2.7.4.25
   ATP + CMP + H+ <-> ADP + CDP  (cytosol)
   Genes: PR2_S17_assembly.RAST.CDS.4856 or PR2_S17_assembly.RAST.CDS.4856_mRNA

2. CDP phosphohydrolase (rxn00366_c0), EC 3.6.1.5, 3.6.1.6
   H2O + CDP -> Phosphate + CMP + 2 H+  (cytosol)
   Genes: PR2_S17_assembly.RAST.CDS.3561 or PR2_S17_assembly.RAST.CDS.3561_mRNA

3. 2'-Deoxycytidine diphosphate:oxidized-thioredoxin 2'-oxidoreductase (rxn06076_c0), EC 1.17.4.1
   CDP + trdrd -> H2O + dCDP + trdox  (cytosol)
   Genes: (PR2_S17_assembly.RAST.CDS.4693 or PR2_S17_assembly.RAST.CDS.4693_mRNA) and (PR2_S17_assembly.RAST.CDS.4461 or PR2_S17_assembly.RAST.CDS.4461_mRNA)

4. ATP dCDP phosphotransferase (rxn01673_c0), EC 2.7.4.6
   ATP + dCDP <-> ADP + dCTP  (cytosol)
   Genes: PR2_S17_assembly.RAST.CDS.3173 or PR2_S17_assembly.RAST.CDS.3173_mRNA

5. dCTP aminohydrolase (rxn01672_c0), EC 3.5.4.13
   H2O + H+ + dCTP -> NH3 + dUTP  (cytosol)
   Genes: PR2_S17_assembly.RAST.CDS.4684 or PR2_S17_assembly.RAST.CDS.4684_mRNA

6. ATP dUDP phosphotransferase (rxn01678_c0), EC 2.7.4.6
   ATP + dUDP <-> ADP + dUTP  (cytosol)
   Genes: PR2_S17_assembly.RAST.CDS.3173 or PR2_S17_assembly.RAST.CDS.3173_mRNA

7. dUTP nucleotidohydrolase (rxn01519_c0), EC 3.6.1.19, 3.6.1.23
   H2O + dUTP -> PPi + 2 H+ + dUMP  (cytosol)
   Genes: PR2_S17_assembly.RAST.CDS.1187 or PR2_S17_assembly.RAST.CDS.1187_mRNA

8. ATP dUMP phosphotransferase (rxn01517_c0), EC 2.7.4.4, 2.7.4.9
   ATP + H+ + dUMP <-> ADP + dUDP  (cytosol)
   Genes: PR2_S17_assembly.RAST.CDS.2310 or PR2_S17_assembly.RAST.CDS.2310_mRNA or PR2_S17_assembly.RAST.CDS.5564 or PR2_S17_assembly.RAST.CDS.5564_mRNA

9. 2 Deoxyuridine 5 monophosphate phosphohydrolase (rxn01521_c0), EC 3.1.3.5
   H2O + dUMP -> Phosphate + Deoxyuridine  (cytosol)
   Genes: (PR2_S17_assembly.RAST.CDS.3011 or PR2_S17_assembly.RAST.CDS.3011_mRNA or PR2_S17_assembly.RAST.CDS.3983 or PR2_S17_assembly.RAST.CDS.3983_mRNA) or PR2_S17_assembly.RAST.CDS.3332 or (PR2_S17_assembly.RAST.CDS.1265 or PR2_S17_assembly.RAST.CDS.1265_mRNA or PR2_S17_assembly.RAST.CDS.3332 or PR2_S17_assembly.RAST.CDS.718 or PR2_S17_assembly.RAST.CDS.718_mRNA)

10. 5,10-Methylenetetrahydrofolate:dUMP C-methyltransferase (rxn01520_c0), EC 2.1.1.45
   5-10-Methylenetetrahydrofolate + dUMP -> dTMP + Dihydrofolate  (cytosol)
   Genes: PR2_S17_assembly.RAST.CDS.1351 or PR2_S17_assembly.RAST.CDS.1351_mRNA

11. Thymidylate 5'-phosphohydrolase (rxn01145_c0), EC 3.1.3.35, 3.1.3.5
   H2O + dTMP -> Phosphate + Thymidine  (cytosol)
   Genes: (PR2_S17_assembly.RAST.CDS.3011 or PR2_S17_assembly.RAST.CDS.3011_mRNA or PR2_S17_assembly.RAST.CDS.3983 or PR2_S17_assembly.RAST.CDS.3983_mRNA) or PR2_S17_assembly.RAST.CDS.3332 or (PR2_S17_assembly.RAST.CDS.1265 or PR2_S17_assembly.RAST.CDS.1265_mRNA or PR2_S17_assembly.RAST.CDS.3332 or PR2_S17_assembly.RAST.CDS.718 or PR2_S17_assembly.RAST.CDS.718_mRNA)

12. thymidine phosphate deoxy alpha D ribosyltransferase (rxn01146_c0), EC 2.4.2.2, 2.4.2.4
   Phosphate + Thymidine <-> Thymine + deoxyribose-1-phosphate  (cytosol)
   Genes: PR2_S17_assembly.RAST.CDS.2888 or PR2_S17_assembly.RAST.CDS.2888_mRNA

13. 5,6-Dihydrothymine:NAD+ oxidoreductase (rxn01027_c0), EC 1.3.1.1
   NAD + Dihydrothymine <-> NADH + H+ + Thymine  (cytosol)
   Genes: (PR2_S17_assembly.RAST.CDS.3682 or PR2_S17_assembly.RAST.CDS.3682_mRNA) and (PR2_S17_assembly.RAST.CDS.3681 or PR2_S17_assembly.RAST.CDS.3681_mRNA)

14. ATP:dTMP phosphotransferase (rxn01513_c0), EC 2.7.4.12, 2.7.4.13, 2.7.4.9
   ATP + H+ + dTMP <-> ADP + dTDP  (cytosol)
   Genes: PR2_S17_assembly.RAST.CDS.2310 or PR2_S17_assembly.RAST.CDS.2310_mRNA or PR2_S17_assembly.RAST.CDS.5564 or PR2_S17_assembly.RAST.CDS.5564_mRNA

15. ATP dTDP phosphotransferase (rxn01512_c0), EC 2.7.4.6
   ATP + dTDP <-> ADP + TTP  (cytosol)
   Genes: PR2_S17_assembly.RAST.CDS.3173 or PR2_S17_assembly.RAST.CDS.3173_mRNA

16. ATP dCMP phosphotransferase (rxn01219_c0), EC 2.7.4.14, 2.7.4.25
   ATP + H+ + dCMP <-> ADP + dCDP  (cytosol)
   Genes: PR2_S17_assembly.RAST.CDS.4856 or PR2_S17_assembly.RAST.CDS.4856_mRNA

17. NADPH oxidized thioredoxin oxidoreductase (rxn05289_c0), EC 1.6.4.5, 1.8.1.9
   NADPH + H+ + trdox <-> NADP + trdrd  (cytosol)
   Genes: PR2_S17_assembly.RAST.CDS.2993 or PR2_S17_assembly.RAST.CDS.2993_mRNA or PR2_S17_assembly.RAST.CDS.516 or PR2_S17_assembly.RAST.CDS.516_mRNA or PR2_S17_assembly.RAST.CDS.5459 or PR2_S17_assembly.RAST.CDS.5459_mRNA

18. 2 Deoxyuridine 5 diphosphate oxidized thioredoxin 2 oxidoreductase (rxn06075_c0), EC 1.17.4.1
   UDP + trdrd -> H2O + dUDP + trdox  (cytosol)
   Genes: (PR2_S17_assembly.RAST.CDS.4693 or PR2_S17_assembly.RAST.CDS.4693_mRNA) and (PR2_S17_assembly.RAST.CDS.4461 or PR2_S17_assembly.RAST.CDS.4461_mRNA)

19. ATP CDP phosphotransferase (rxn00409_c0), EC 2.7.4.6
   ATP + CDP <-> ADP + CTP  (cytosol)
   Genes: PR2_S17_assembly.RAST.CDS.3173 or PR2_S17_assembly.RAST.CDS.3173_mRNA

20. CTP aminohydrolase (rxn00407_c0), EC 3.5.4.13
   H2O + CTP + H+ -> NH3 + UTP  (cytosol)
   Genes: PR2_S17_assembly.RAST.CDS.4684 or PR2_S17_assembly.RAST.CDS.4684_mRNA

21. Uridine triphosphate pyrophosphohydrolase (rxn00463_c0), EC 3.6.1.19, 3.6.1.8
   H2O + UTP -> PPi + 2 H+ + UMP  (cytosol)
   Genes: PR2_S17_assembly.RAST.CDS.4720 or PR2_S17_assembly.RAST.CDS.4720_mRNA

22. Uridine 5'-monophosphate phosphohydrolase (rxn00708_c0), EC 3.1.3.5
   H2O + UMP -> Phosphate + Uridine  (cytosol)
   Genes: (PR2_S17_assembly.RAST.CDS.3011 or PR2_S17_assembly.RAST.CDS.3011_mRNA or PR2_S17_assembly.RAST.CDS.3983 or PR2_S17_assembly.RAST.CDS.3983_mRNA) or PR2_S17_assembly.RAST.CDS.3332 or (PR2_S17_assembly.RAST.CDS.1265 or PR2_S17_assembly.RAST.CDS.1265_mRNA or PR2_S17_assembly.RAST.CDS.3332 or PR2_S17_assembly.RAST.CDS.718 or PR2_S17_assembly.RAST.CDS.718_mRNA)

23. ATP UMP phosphotransferase (rxn00119_c0), EC 2.7.4.14, 2.7.4.22, 2.7.4.4
   ATP + H+ + UMP <-> ADP + UDP  (cytosol)
   Genes: PR2_S17_assembly.RAST.CDS.3304

24. UTP L glutamine amido ligase ADP forming (rxn00412_c0), EC 6.3.4.2
   H2O + ATP + L-Glutamine + UTP -> ADP + Phosphate + L-Glutamate + CTP + 2 H+  (cytosol)
   Genes: PR2_S17_assembly.RAST.CDS.3322 or PR2_S17_assembly.RAST.CDS.3322_mRNA

25. CTP diphosphohydrolase diphosphate forming (rxn00367_c0), EC 3.6.1.-, 3.6.1.65, 3.6.1.8
   H2O + CTP -> PPi + CMP + 2 H+  (cytosol)
   Genes: PR2_S17_assembly.RAST.CDS.4720 or PR2_S17_assembly.RAST.CDS.4720_mRNA

26. UTP:ammonia ligase(ADP-forming) (rxn00410_c0), EC 6.3.4.2
   ATP + NH3 + UTP -> ADP + Phosphate + CTP + 2 H+  (cytosol)
   Genes: PR2_S17_assembly.RAST.CDS.3322 or PR2_S17_assembly.RAST.CDS.3322_mRNA

27. ATP UDP phosphotransferase (rxn00117_c0), EC 2.7.4.6
   ATP + UDP <-> ADP + UTP  (cytosol)
   Genes: PR2_S17_assembly.RAST.CDS.3173 or PR2_S17_assembly.RAST.CDS.3173_mRNA

28. ATP 2 deoxy 5 hydroxymethylcytidine 5 diphosphate phosphotransferase (rxn00107_c0), EC 2.7.4.6
   ATP + 2'-Deoxy-5-hydroxymethylcytidine-5'-diphosphate -> ADP + 2'-Deoxy-5-hydroxymethylcytidine-5'-triphosphate  (cytosol)
   Genes: PR2_S17_assembly.RAST.CDS.3173 or PR2_S17_assembly.RAST.CDS.3173_mRNA

29. 2'-Deoxycytidine 5'-monophosphate phosphohydrolase (rxn01218_c0), EC 3.1.3.-, 3.1.3.5
   H2O + dCMP -> Phosphate + Deoxycytidine  (cytosol)
   Genes: (PR2_S17_assembly.RAST.CDS.3011 or PR2_S17_assembly.RAST.CDS.3011_mRNA or PR2_S17_assembly.RAST.CDS.3983 or PR2_S17_assembly.RAST.CDS.3983_mRNA) or PR2_S17_assembly.RAST.CDS.3332 or (PR2_S17_assembly.RAST.CDS.1265 or PR2_S17_assembly.RAST.CDS.1265_mRNA or PR2_S17_assembly.RAST.CDS.3332 or PR2_S17_assembly.RAST.CDS.718 or PR2_S17_assembly.RAST.CDS.718_mRNA)

30. Orotidine 5 phosphate diphosphate phospho alpha D ribosyl transferase (rxn01362_c0), EC 2.4.2.10
   PRPP + Orotate -> PPi + H+ + Orotidylic acid  (cytosol)
   Genes: PR2_S17_assembly.RAST.CDS.1183 or PR2_S17_assembly.RAST.CDS.1183_mRNA

31. orotidine 5 phosphate carboxy lyase UMP forming (rxn00710_c0), EC 4.1.1.23
   H+ + Orotidylic acid -> CO2 + UMP  (cytosol)
   Genes: PR2_S17_assembly.RAST.CDS.5392 or PR2_S17_assembly.RAST.CDS.5392_mRNA

32. (S)-Dihydroorotate amidohydrolase (rxn01465_c0), EC 3.5.2.3
   H2O + S-Dihydroorotate <-> H+ + N-Carbamoyl-L-aspartate  (cytosol)
   Genes: PR2_S17_assembly.RAST.CDS.1020 or PR2_S17_assembly.RAST.CDS.1020_mRNA or PR2_S17_assembly.RAST.CDS.1415 or PR2_S17_assembly.RAST.CDS.1415_mRNA or PR2_S17_assembly.RAST.CDS.5265 or PR2_S17_assembly.RAST.CDS.5265_mRNA

33. 5,6-Dihydrouracil:NAD+ oxidoreductase (rxn00719_c0), EC 1.3.1.1
   NAD + Hydrouracil <-> NADH + H+ + Uracil  (cytosol)
   Genes: (PR2_S17_assembly.RAST.CDS.3682 or PR2_S17_assembly.RAST.CDS.3682_mRNA) and (PR2_S17_assembly.RAST.CDS.3681 or PR2_S17_assembly.RAST.CDS.3681_mRNA)

34. UMP diphosphate phospho alpha D ribosyltransferase (rxn00711_c0), EC 2.4.2.9
   Uracil + PRPP -> PPi + H+ + UMP  (cytosol)
   Genes: (PR2_S17_assembly.RAST.CDS.1417 or PR2_S17_assembly.RAST.CDS.1417_mRNA or PR2_S17_assembly.RAST.CDS.4223 or PR2_S17_assembly.RAST.CDS.4223_mRNA) and (PR2_S17_assembly.RAST.CDS.5111 or PR2_S17_assembly.RAST.CDS.5111_mRNA)

35. Cytidine-5'-monophosphate phosphohydrolase (rxn00363_c0), EC 3.1.3.5, 3.1.3.91
   H2O + CMP -> Phosphate + Cytidine  (cytosol)
   Genes: (PR2_S17_assembly.RAST.CDS.3011 or PR2_S17_assembly.RAST.CDS.3011_mRNA or PR2_S17_assembly.RAST.CDS.3983 or PR2_S17_assembly.RAST.CDS.3983_mRNA) or PR2_S17_assembly.RAST.CDS.3332 or (PR2_S17_assembly.RAST.CDS.1265 or PR2_S17_assembly.RAST.CDS.1265_mRNA or PR2_S17_assembly.RAST.CDS.3332 or PR2_S17_assembly.RAST.CDS.718 or PR2_S17_assembly.RAST.CDS.718_mRNA)

36. 5-Methylcytosine aminohydrolase (rxn01025_c0), EC 3.5.4.1
   H2O + H+ + 5-Methylcytosine -> NH3 + Thymine  (cytosol)
   Genes: PR2_S17_assembly.RAST.CDS.4174 or PR2_S17_assembly.RAST.CDS.4174_mRNA

37. P1 P4 bis5 uridyl tetraphosphate uridylohydrolase (rxn00714_c0), EC 3.6.1.17
   H2O + UppppU -> UTP + H+ + UMP  (cytosol)
   Genes: PR2_S17_assembly.RAST.CDS.1607 or PR2_S17_assembly.RAST.CDS.1607_mRNA

38. UDP phosphohydrolase (rxn00116_c0), EC 3.6.1.5, 3.6.1.6
   H2O + UDP -> Phosphate + 2 H+ + UMP  (cytosol)
   Genes: PR2_S17_assembly.RAST.CDS.3561 or PR2_S17_assembly.RAST.CDS.3561_mRNA

39. hydrogen carbonate L glutamine amido ligase ADP forming carbamate phosphorylating (rxn00414_c0), EC 6.3.5.5
   H2O + 2 ATP + L-Glutamine + H2CO3 -> 2 ADP + Phosphate + L-Glutamate + 2 H+ + Carbamoylphosphate  (cytosol)
   Genes: (PR2_S17_assembly.RAST.CDS.2869 or PR2_S17_assembly.RAST.CDS.2869_mRNA) and (PR2_S17_assembly.RAST.CDS.2868 or PR2_S17_assembly.RAST.CDS.2868_mRNA)

40. Carbamoyl-phosphate:L-aspartate carbamoyltransferase (rxn01018_c0), EC 2.1.3.2
   L-Aspartate + Carbamoylphosphate -> Phosphate + H+ + N-Carbamoyl-L-aspartate  (cytosol)
   Genes: PR2_S17_assembly.RAST.CDS.1416 or PR2_S17_assembly.RAST.CDS.1416_mRNA

41. 5,6-Dihydrouracil amidohydrolase (rxn01626_c0), EC 3.5.2.2
   H2O + Hydrouracil -> H+ + 3-Ureidopropanoate  (cytosol)
   Genes: PR2_S17_assembly.RAST.CDS.3683

42. N-Carbamoyl-beta-alanine amidohydrolase (rxn00654_c0), EC 3.5.1.6
   H2O + 2 H+ + 3-Ureidopropanoate -> CO2 + NH3 + beta-Alanine  (cytosol)
   Genes: PR2_S17_assembly.RAST.CDS.3685 or PR2_S17_assembly.RAST.CDS.3685_mRNA

43. Cytidine 5 monophosphate phosphoribohydrolase (rxn00362_c0), EC 3.2.2.10
   H2O + CMP <-> ribose-5-phosphate + Cytosine  (cytosol)
   Genes: PR2_S17_assembly.RAST.CDS.788 or PR2_S17_assembly.RAST.CDS.788_mRNA

44. Cytosine aminohydrolase (rxn00717_c0), EC 3.5.4.1
   H2O + H+ + Cytosine -> NH3 + Uracil  (cytosol)
   Genes: PR2_S17_assembly.RAST.CDS.4174 or PR2_S17_assembly.RAST.CDS.4174_mRNA

45. 5,6-Dihydrothymine amidohydrolase (rxn02190_c0), EC 3.5.2.2
   H2O + Dihydrothymine -> H+ + 3-Ureidoisobutyrate  (cytosol)
   Genes: PR2_S17_assembly.RAST.CDS.3683

46. 3-Ureidoisobutyrate amidohydrolase (rxn03188_c0), EC 3.5.1.6
   H2O + 2 H+ + 3-Ureidoisobutyrate -> CO2 + NH3 + 3-Aminoisobutanoate  (cytosol)
   Genes: PR2_S17_assembly.RAST.CDS.3685 or PR2_S17_assembly.RAST.CDS.3685_mRNA